Beta oxidation of poly-unsaturated fatty acids (mitochondrial) in an organism or community that the file does not name
Subsystem of workspaceWorkingMsiModel25Aug (franciscozorrilla/Chalmers-iGEM2018), a genome-scale metabolic model of an organism or community that the file does not name. It holds 22 reactions.

1. HMR_1174, EC 2.3.1.16, 1.1.1.211
   m00835m + m01597c → m01201m + m01261c

2. HMR_1175, EC 1.3.3.6
   m01201m + m02630c → m01199m + m02041c

3. HMR_1176, EC 1.3.1.34
   m01199m + m02039c + m02555c → m01200m + m02554c

4. HMR_1177, EC 4.2.1.17
   m01200m + m02040c → m00694m

5. HMR_1178, EC 1.1.1.35, 1.1.1.211
   m00694m + m02552c → m00850m + m02039c + m02553c

6. HMR_1179, EC 2.3.1.16, 1.1.1.211
   m00850m + m01597c → m01146m + m01261c

7. HMR_1180, EC 1.3.3.6
   m01146m + m02630c → m01144m + m02041c

8. HMR_1181, EC 1.3.1.34
   m01144m + m02039c + m02555c → m01145m + m02554c

9. HMR_1182, EC 4.2.1.17
   m01145m + m02040c → m00692m

10. HMR_1183, EC 1.1.1.35, 1.1.1.211
   m00692m + m02552c → m00847m + m02039c + m02553c

11. HMR_1184, EC 2.3.1.16, 1.1.1.211
   m00847m + m01597c → m00935m + m01261c

12. HMR_1221, EC 2.3.1.16, 1.1.1.211
   m00851m + m01597c ⇌ m01149m + m01261c

13. HMR_1223, EC 1.3.3.6
   m01149m + m02630c → m01147m + m02041c

14. HMR_1222, EC 1.3.1.34
   m01147m + m02039c + m02555c → m01148m + m02554c

15. HMR_1224, EC 4.2.1.17
   m01148m + m02040c → m00693m

16. HMR_1225, EC 1.1.1.35, 1.1.1.211
   m00693m + m02552c → m00848m + m02039c + m02553c

17. HMR_1226, EC 2.3.1.16, 1.1.1.211
   m00848m + m01597c → m00936m + m01261c

18. HMR_1218, EC 1.3.1.34
   m01204m + m02039c + m02555c → m01205m + m02554c

19. HMR_1219, EC 4.2.1.17
   m00695m ⇌ m01205m + m02040c

20. HMR_1216, EC 2.3.1.16, 1.1.1.211
   m00837m + m01597c → m01206m + m01261c

21. HMR_1217, EC 1.3.3.6
   m01206m + m02630c → m01204m + m02041c

22. HMR_1220, EC 1.1.1.35, 1.1.1.211
   m00695m + m02552c → m00851m + m02039c + m02553c